Exchange and demand reactions in Veillonella seminalis
Subsystem of 1502943.3 (emmamglass/ProbioticsAndWomensHealth), a genome-scale metabolic model of Veillonella seminalis. It holds 49 reactions.

Boundary reactions, extracellular, both ways: Cl-; Tetrathionate; BIOT; Mn2+; Na+; Folate; Co2+; Riboflavin; Adenosine; Oxaloacetate; Mg; Phosphate; Ca2+; Citrate; L-Valine; Fe2+; L-Methionine; D-Fructose; K+; L-Tryptophan; PAN; Thiamin; L-Leucine; L-Phenylalanine; Citrulline; Pyridoxol; H2O; H+; Sulfite; methymenaquinol 7; D-mannose-6-phosphate; L-Alanine; L-Arginine; L-Asparagine; L-Aspartate; L-Cysteine; L-Glutamine; L-Glutamate; Glycine; L-Histidine; L-Isoleucine; L-Lysine; L-Proline; L-Serine; L-Threonine; L-Tyrosine; D-Glucose; CoproporphyrinogenIII.

Boundary reactions, cytosol, leaves the system: Biomass.